Inositol phosphate metabolism in Enterococcus faecium E3346
Subsystem of AGORA2 Enterococcus faecium E3346, a genome-scale metabolic model of Enterococcus faecium E3346, version 2.01. It holds 3 reactions and 1 gene.

1. Myo-Inositol 1-Phosphatase, EC 3.1.3.25
   Water + 1D-myo-inositol 1-phosphate(2-) => myo-inositol + hydrogenphosphate  (cytosol)
   Genes: OKQ_RS07100

2. Myo-Inositol 3-Phosphatase, EC 3.1.3.25
   Water + 1D-myo-inositol 3-phosphate(2-) => myo-inositol + hydrogenphosphate  (cytosol)
   Genes: OKQ_RS07100

3. Myo-Inositol 4-Phosphatase, EC 3.1.3.25
   Water + 1D-myo-inositol 4-phosphate(2-) => myo-inositol + hydrogenphosphate  (cytosol)
   Genes: OKQ_RS07100